Retinol metabolism in Enterobacter cloacae subsp. cloacae (strain ATCC 13047 / DSM 30054 / NBRC 13535 / NCDC 279-56)
Subsystem of Path2Models BMID000000140774, a genome-scale metabolic model of Enterobacter cloacae subsp. cloacae (strain ATCC 13047 / DSM 30054 / NBRC 13535 / NCDC 279-56). It holds 2 reactions and 2 genes.
The model assigns no subsystems; reactions are grouped by the KEGG pathway of their KEGG reaction, so a group may be only a fragment of its pathway. Arrows are two-way because the pipeline did not curate directions.

1. retinol:NAD+ oxidoreductase (MNXR4592_i), EC 1.1.1.1, 1.1.1.105
   H(+) + NADH(2-) + retinal ⇌ all-trans-retinol + NAD(+)  (intracellular)
   Genes: ECL_01908 or ECL_02059
   KEGG R02124

2. retinol: NADP+ oxidoreductase (MNXR4593_i), EC 1.1.1.-, 1.1.1.105, 1.1.1.300
   H(+) + retinal + NADPH ⇌ all-trans-retinol + NADP(+)  (intracellular)
   Genes: ECL_01908 or ECL_02059
   KEGG R08379

Genes: ECL_01908, ECL_02059